One subsystem of AGORA2 Enterococcus faecalis TX0017, a genome-scale metabolic model of Enterococcus faecalis TX0017, version 2.01: 188 reactions and 135 genes.

reaction | equation | compartment | EC | gene rule | PMID
Demand for ATP, Cytosolic | ATP + H2O → ADP + H+ + phosphate | cytosol | - | - | -
DNA replication | → DNA replication | cytosol | - | (HMPREF9500_RS12025 or HMPREF9500_RS03755) and HMPREF9500_RS14365 and HMPREF9500_RS16740 and (HMPREF9500_RS05650 or WP_002357484.1) and (WP_002361457.1 or HMPREF9500_RS06540) and (WP_002361790.1 or HMPREF9500_RS05050) and HMPREF9500_RS05135 and HMPREF9500_RS14490 and (WP_002359210.1 or HMPREF9500_RS06545) and (WP_002400629.1 or WP_002364599.1 or HMPREF9500_RS07100 or WP_025188028.1 or HMPREF9500_RS06530 or HMPREF9500_RS07040 or WP_002368205.1 or WP_002381724.1) and unknown gene and HMPREF9500_RS11140 and HMPREF9500_RS16735 and HMPREF9500_RS05495 and HMPREF9500_RS15120 and HMPREF9500_RS11230 and HMPREF9500_RS09850 and (HMPREF9500_RS06565 or WP_002356013.1) and unknown gene and (WP_033656195.1 or HMPREF9500_RS05130) and HMPREF9500_RS05190 and HMPREF9500_RS06560 and HMPREF9500_RS05490 | -
Protein biosynthesis | → Protein biosynthesis | cytosol | - | (HMPREF9500_RS14870 or HMPREF9500_RS08720 or HMPREF9500_RS10985 or HMPREF9500_RS11345) and HMPREF9500_RS07800 and HMPREF9500_RS09630 and HMPREF9500_RS18045 and HMPREF9500_RS07805 and HMPREF9500_RS18065 and HMPREF9500_RS18115 and (HMPREF9500_RS14480 or WP_002365369.1) and HMPREF9500_RS18155 and HMPREF9500_RS18035 and HMPREF9500_RS18080 and (HMPREF9500_RS17715 or HMPREF9500_RS06770) and HMPREF9500_RS15320 and (HMPREF9500_RS11355 or HMPREF9500_RS15100 or HMPREF9500_RS08085) and HMPREF9500_RS18120 and HMPREF9500_RS07480 and HMPREF9500_RS18070 and HMPREF9500_RS17620 and HMPREF9500_RS18060 and HMPREF9500_RS18145 and HMPREF9500_RS09245 and HMPREF9500_RS18125 and HMPREF9500_RS18150 and HMPREF9500_RS09985 and HMPREF9500_RS18110 and HMPREF9500_RS10920 and HMPREF9500_RS18030 and HMPREF9500_RS09500 and HMPREF9500_RS14160 and HMPREF9500_RS18165 and HMPREF9500_RS14445 and HMPREF9500_RS18000 and HMPREF9500_RS06535 and HMPREF9500_RS16720 and HMPREF9500_RS04310 and HMPREF9500_RS0103340 and HMPREF9500_RS16725 and HMPREF9500_RS06525 and HMPREF9500_RS16115 and HMPREF9500_RS08730 and HMPREF9500_RS11800 and HMPREF9500_RS09675 and (HMPREF9500_RS10755 or HMPREF9500_RS09270) and HMPREF9500_RS17995 and HMPREF9500_RS17445 and HMPREF9500_RS11870 and HMPREF9500_RS10925 and HMPREF9500_RS18075 and (HMPREF9500_RS13945 or HMPREF9500_RS17170) and HMPREF9500_RS14980 and HMPREF9500_RS06360 and HMPREF9500_RS12570 and HMPREF9500_RS16715 and HMPREF9500_RS18100 and HMPREF9500_RS06350 and HMPREF9500_RS0103335 and HMPREF9500_RS17595 and unknown gene and HMPREF9500_RS10915 and HMPREF9500_RS11575 and HMPREF9500_RS15850 and HMPREF9500_RS18085 and HMPREF9500_RS15845 and HMPREF9500_RS18105 and HMPREF9500_RS18050 and HMPREF9500_RS18055 and HMPREF9500_RS11875 and (HMPREF9500_RS18095 or HMPREF9500_RS14865 or HMPREF9500_RS11360) and HMPREF9500_RS14975 and HMPREF9500_RS09670 and HMPREF9500_RS06515 and HMPREF9500_RS18090 and HMPREF9500_RS06570 and (WP_002399064.1 or HMPREF9500_RS09220) and HMPREF9500_RS11585 and HMPREF9500_RS18040 and HMPREF9500_RS18025 | -
RNA transcription | → RNA transcription | cytosol | - | HMPREF9500_RS05055 and HMPREF9500_RS16200 and HMPREF9500_RS03710 and HMPREF9500_RS07485 and HMPREF9500_RS15010 and unknown gene and HMPREF9500_RS14370 and (HMPREF9500_RS06575 or WP_002356011.1) and unknown gene and HMPREF9500_RS15005 and HMPREF9500_RS16205 and HMPREF9500_RS18160 and HMPREF9500_RS05225 | -
Boundary reactions, cytosol, leaves the system: 2-(Hydroxymethyl)phenol; 4-Hydroxy-benzyl alcohol; 5-deoxyribose; 5-Methylthio-D-ribose; glycolaldehyde; Hydroquinone; Sodium; teichuronic acid (GlcA + GalNac, 45 repeating unit).
Boundary reactions, cytosol, both ways: 4,5-dihydroxy-2,3-pentanedione; Produced biomass; Peptidoglycan polymer (n-1 subunits).
Boundary reactions, extracellular space, both ways: 1,5-Diaminopentane; 2-Oxobutanoate; L-dopa; 4-Aminobenzoate; 4-Amino-5-hydroxymethyl-2-methylpyrimidine; 5-Fluorouracil; 5-Methyltetrahydrofolate; 7-Aminoclonazepam; chenodeoxycholate; Acetate; Acetaldehyde; N-acetyl-D-glucosamine; (R)-Acetoin; Adenine; Adenosine; Adenosylcobalamin; L-alanine; L-alanyl-L-aspartate; L-alanyl-L-glutamine; L-alanyl-L-glutamate; L-alanylglycine; L-alanyl-L-histidine; L-alanyl-L-leucine; L-alanyl-L-threonine; Allantoin; 7-Amino Nitrozepam; L-arabinose; Arbutin; L-arginine; Arsenobetaine; L-asparagine; L-aspartate; Biotin; calcium(2+); Cob(I)alamin; Cob(II)alamin; Cadmium; cellobiose; L-cysteinylglycine; Chloramphenicol; Choline; Cholate; Choline sulfate; Citrate; Chloride; Carbon dioxide; Co2+; L-Carnitine; cytosine; crotonobetaine; Cu2+; L-cysteine; Clonazepam; deoxycholic acid; Gemcitabine; 2,2-Difluorodeoxyuridine; glycochenodeoxycholate; Dopamine; 2-deoxy-D-ribose; Ethanolamine; Ethanol; 5-Fluorocytosine; Fe2+; Fe3+; Ferrichrome; Folate; Formate; D-Fructose; D-Galactose; galactitol; D-Glucosamine; gamma-butyrobetaine; glycocholate; D-glucose; D-gluconate; L-glutamine; L-glutamate; Glycine; Glycyl-L-asparagine; Glycyl-L-aspartate; glycine betaine; Glycerol; Gly-Cys; Glycyl-L-glutamine; Glycyl-L-glutamate; Glycylleucine; Glycyl-L-methionine; Glycylphenylalanine; Glycylproline; Glycyl-L-tyrosine; Guanine; proton; Water; Hydrogen sulfide; Hg2+; L-histidine; Hypoxanthine; L-isoleucine; potassium; Kestose (2 fru, 1 glc inulin-type fructo-oligosaccharide); Kestopentaose (4 fru, 1 glc inulin-type fructo-oligosaccharide); Kestotetraose (3 fru, 1 glc inulin-type fructo-oligosaccharide); L-lactate; Lactulose; Lactose; L-leucine; L-lysine; L-malate; Maltose; Maltohexaose; maltotriose; D-Mannose; D-Methionine; L-methionine; L-methionyl-L-alanine; L-methionine-R-sulfoxide; L-Methionine Sulfoxide; magnesium; Mn2+; D-Mannitol; Menaquinone 7; Menaquinone 8; Sodium; Nicotinate; Nitrosochloramphenicol; Ammonium; NMN; Nitrite; Nitrate; Nitrazepam, Benzalin, Neozepam; O2; Ornithine; Lead; L-phenylalanine; Protoheme; hydrogenphosphate; (R)-Pantothenate; Diphosphate; L-proline; Putrescine; Pyridoxamine; Pyridoxal; Pyridoxine; Pyruvate; Ubiquinone-8; R406; R788 (Fostamatinib); D-ribose; Riboflavin; Salicin.
Boundary reactions, extracellular space, both ways: D-glucitol; L-serine; sulfate; Spermidine; Succinate; Sucrose; Taurine; taurocholate; taurochenodeoxycholate; Taurodeoxycholic acid; 5,6,7,8-Tetrahydrofolate; Thiamin; L-threonine; trimethylamine; Trimethylamine N-oxide; Trehalose; L-tryptophan; Tyramine; L-tyrosine; uracil; L-valine; Xanthine; Zinc.

Genes: HMPREF9500_RS12025, HMPREF9500_RS03755, HMPREF9500_RS14365, HMPREF9500_RS16740, HMPREF9500_RS05650, WP_002357484.1, WP_002361457.1, HMPREF9500_RS06540, WP_002361790.1, HMPREF9500_RS05050, HMPREF9500_RS05135, HMPREF9500_RS14490, WP_002359210.1, HMPREF9500_RS06545, WP_002400629.1, WP_002364599.1, HMPREF9500_RS07100, WP_025188028.1, HMPREF9500_RS06530, HMPREF9500_RS07040, WP_002368205.1, WP_002381724.1, HMPREF9500_RS11140, HMPREF9500_RS16735, HMPREF9500_RS05495, HMPREF9500_RS15120, HMPREF9500_RS11230, HMPREF9500_RS09850, HMPREF9500_RS06565, WP_002356013.1, WP_033656195.1, HMPREF9500_RS05130, HMPREF9500_RS05190, HMPREF9500_RS06560, HMPREF9500_RS05490, HMPREF9500_RS14870, HMPREF9500_RS08720, HMPREF9500_RS10985, HMPREF9500_RS11345, HMPREF9500_RS07800, HMPREF9500_RS09630, HMPREF9500_RS18045, HMPREF9500_RS07805, HMPREF9500_RS18065, HMPREF9500_RS18115, HMPREF9500_RS14480, WP_002365369.1, HMPREF9500_RS18155, HMPREF9500_RS18035, HMPREF9500_RS18080, HMPREF9500_RS17715, HMPREF9500_RS06770, HMPREF9500_RS15320, HMPREF9500_RS11355, HMPREF9500_RS15100, HMPREF9500_RS08085, HMPREF9500_RS18120, HMPREF9500_RS07480, HMPREF9500_RS18070, HMPREF9500_RS17620, HMPREF9500_RS18060, HMPREF9500_RS18145, HMPREF9500_RS09245, HMPREF9500_RS18125, HMPREF9500_RS18150, HMPREF9500_RS09985, HMPREF9500_RS18110, HMPREF9500_RS10920, HMPREF9500_RS18030, HMPREF9500_RS09500, HMPREF9500_RS14160, HMPREF9500_RS18165, HMPREF9500_RS14445, HMPREF9500_RS18000, HMPREF9500_RS06535, HMPREF9500_RS16720, HMPREF9500_RS04310, HMPREF9500_RS0103340, HMPREF9500_RS16725, HMPREF9500_RS06525, HMPREF9500_RS16115, HMPREF9500_RS08730, HMPREF9500_RS11800, HMPREF9500_RS09675, HMPREF9500_RS10755, HMPREF9500_RS09270, HMPREF9500_RS17995, HMPREF9500_RS17445, HMPREF9500_RS11870, HMPREF9500_RS10925, HMPREF9500_RS18075, HMPREF9500_RS13945, HMPREF9500_RS17170, HMPREF9500_RS14980, HMPREF9500_RS06360, HMPREF9500_RS12570, HMPREF9500_RS16715, HMPREF9500_RS18100, HMPREF9500_RS06350, HMPREF9500_RS0103335, HMPREF9500_RS17595, HMPREF9500_RS10915, HMPREF9500_RS11575, HMPREF9500_RS15850, HMPREF9500_RS18085, HMPREF9500_RS15845, HMPREF9500_RS18105, HMPREF9500_RS18050, HMPREF9500_RS18055, HMPREF9500_RS11875, HMPREF9500_RS18095, HMPREF9500_RS14865, HMPREF9500_RS11360, HMPREF9500_RS14975, HMPREF9500_RS09670, HMPREF9500_RS06515, HMPREF9500_RS18090, HMPREF9500_RS06570, WP_002399064.1, HMPREF9500_RS09220, HMPREF9500_RS11585, HMPREF9500_RS18040, HMPREF9500_RS18025, HMPREF9500_RS05055, HMPREF9500_RS16200, HMPREF9500_RS03710, HMPREF9500_RS07485, HMPREF9500_RS15010, HMPREF9500_RS14370, HMPREF9500_RS06575, WP_002356011.1, HMPREF9500_RS15005, HMPREF9500_RS16205, HMPREF9500_RS18160, HMPREF9500_RS05225

Subsystem: Exchange/demand reaction